Pathway: Vancomycin resistance - Bdellovibrio bacteriovorus HD100
KEGG pathway bba01502
Organism: Bdellovibrio bacteriovorus HD100 (Prokaryotes > Bacteria > Bdellovibrionota > Bdellovibrio)
Genes are placed on KEGG's reference pathway by orthology. The organism may not use every step.
Class: Human Diseases > Drug resistance: antimicrobial

Genes:
- aad (Bd2654): InterPro: D-ala-D-ala dipeptidase; hypothetical protein [K08641; EC 3.4.13.22]
- ddlA (Bd0585): D-alanine-D-alanine ligase [K01921; EC 6.3.2.4]
- alr (Bd3124): InterPro: Alanine racemase; hypothetical protein [K01775; EC 5.1.1.1]
- murF (Bd3204): UDP-N-acetylmuramoylalanyl-D-glutamyl-2,6-diaminopimelate--D-alanyl-D-alanine ligase [K01929; EC 6.3.2.10]
- mraY (Bd3201): phospho-N-acetylmuramoyl-pentapeptide-transferase [K01000; EC 2.7.8.13]
- murG (Bd3197): UDP-N-acetylglucosamine--N-acetylmuramyl-(pentapeptide) pyrophosphoryl-undecaprenol N-acetylglucosamine transferase [K02563; EC 2.4.1.227]
